One subsystem of recon3d_qflux_pre190612 (kemplab/FBA-pipeline), a genome-scale metabolic model of Homo sapiens: 21 reactions and 39 genes.

1. L-Tyrosine:tRNA (Tyr) Ligase (AMP-Forming), EC 6.1.1.1
   ATP + L-Tyrosine + TRNA(Tyr) → AMP + Diphosphate + L-Tyrosyl-tRNA(Tyr)  (cytosol)
   Genes: (YARS2) or (YARS1)

2. L-Alanine:tRNA (Ala) Ligase (AMP-Forming), EC 6.1.1.7
   ATP + L-Alanine + TRNA(Ala) → AMP + Diphosphate + L-Alanyl-tRNA(Ala)  (cytosol)
   Genes: (AARS1) or (AARS2)

3. L-Arginine:tRNA (Arg) Ligase (AMP-Forming), EC 6.1.1.19
   ATP + L-Arginine + TRNA(Arg) → AMP + Diphosphate + L-Arginyl-tRNA(Arg)  (cytosol)
   Genes: (RARS2) or (RARS1)

4. L-Asparagine:tRNA (Asn) Ligase (AMP-Forming), EC 6.1.1.22
   ATP + L-Asparagine + TRNA(Asn) → AMP + Diphosphate + L-Asparaginyl-tRNA(Asn)  (cytosol)
   Genes: (NARS1) or (NARS2)

5. L-Aspartate:tRNA (Asp) Ligase (AMP-Forming), EC 6.1.1.12
   ATP + L-Aspartate + TRNA(Asp) → AMP + Diphosphate + L-Aspartyl-tRNA(Asp)  (cytosol)
   Genes: (DARS1) or (DARS2)

6. L-Cysteine:tRNA (Cys) Ligase (AMP-Forming), EC 6.1.1.16
   ATP + L-Cysteine + TRNA(Cys) → AMP + Diphosphate + L-Cysteinyl-tRNA(Cys)  (cytosol)
   Genes: (CARS2) or (CARS1)

7. L-Glutamine:tRNA (Gln) Ligase (AMP-Forming), EC 6.1.1.18
   ATP + L-Glutamine + TRNA(Gln) → AMP + Diphosphate + Glutaminyl-tRNA  (cytosol)
   Genes: QARS1

8. L-Glutamate:tRNA (Glu) Ligase (AMP-Forming), EC 6.1.1.17
   ATP + L-Glutamate + TRNA(Glu) → AMP + Diphosphate + L-Glutamyl-tRNA(Glu)  (cytosol)
   Genes: (EARS2) or (EPRS1)

9. Glycine:tRNA (Gly) Ligase (AMP-Forming), EC 6.1.1.14
   ATP + Glycine + TRNA(Gly) → AMP + Diphosphate + Glycyl-tRNA(Gly)  (cytosol)
   Genes: GARS1

10. L-Histidine:tRNA (His) Ligase (AMP-Forming), EC 6.1.1.21
   ATP + L-Histidine + TRNA(His) → AMP + Diphosphate + L-Histidyl-tRNA(His)  (cytosol)
   Genes: (HARS2) or (HARS1)

11. L-Isoleucine:tRNA (Ile) Ligase (AMP-Forming), EC 6.1.1.5
   ATP + L-Isoleucine + TRNA(Ile) → AMP + Diphosphate + L-Isoleucyl-tRNA(Ile)  (cytosol)
   Genes: (IARS1) or (IARS2)

12. L-Leucine:tRNA (Leu) Ligase (AMP-Forming), EC 6.1.1.4
   ATP + L-Leucine + TRNA(Leu) → AMP + Diphosphate + L-Leucyl-tRNA(Leu)  (cytosol)
   Genes: (LARS2) or (LARS1)

13. L-Lysine:tRNAlys Ligase (AMP-Forming), EC 6.1.1.6
   ATP + L-Lysine + TRNA(Lys) → AMP + Diphosphate + L-Lysyl-tRNA(Lys)  (cytosol)
   Genes: KARS1

14. L-Methionine:tRNAmet Ligase (AMP-Forming), EC 6.1.1.10
   ATP + L-Methionine + TRNA(Met) → AMP + Diphosphate + L-Methionyl-tRNA(Met)  (cytosol)
   Genes: (MARS1) or (MARS2)

15. 10-Formyltetrahydrofolate:L-Methionyl-tRNA N-Formyltransferase, EC 2.1.2.9
   10-Formyltetrahydrofolate + L-Methionyl-tRNA(Met) → 5,6,7,8-Tetrahydrofolate + N-Formylmethionyl-tRNA  (cytosol)
   Genes: MTFMT

16. L-Phenylalanine:tRNA (Ala) Ligase (AMP-Forming), EC 6.1.1.20
   ATP + L-Phenylalanine + TRNA(Phe) → AMP + Diphosphate + L-Phenylalanyl-tRNA(Phe)  (cytosol)
   Genes: (FARSB) or (FARS2) or (FARSA)

17. L-Proline:tRNA (Pro) Ligase (AMP-Forming), EC 6.1.1.15
   ATP + L-Proline + TRNA(Pro) → AMP + Diphosphate + L-Prolyl-tRNA(Pro)  (cytosol)
   Genes: (EPRS1) or (PARS2)

18. L-Serine:tRNA (Ser) Ligase (AMP-Forming), EC 6.1.1.11
   ATP + L-Serine + TRNA(Ser) → AMP + Diphosphate + L-Seryl-tRNA(Ser)  (cytosol)
   Genes: (SARS2) or (SARS1)

19. L-Threonine:tRNA (Thr) Ligase (AMP-Forming), EC 6.1.1.3
   ATP + L-Threonine + TRNA(Thr) → AMP + Diphosphate + L-Threonyl-tRNA(Thr)  (cytosol)
   Genes: (TARS3) or (TARS1) or (TARS2)

20. L-Tryptophan -tRNA (Trp) Ligase (AMP-Forming), EC 6.1.1.2
   ATP + L-Tryptophan + TRNA(Trp) → AMP + Diphosphate + L-Tryptophanyl-tRNA(Trp)  (cytosol)
   Genes: (WARS2) or (WARS1)

21. L-Valine:tRNAval Ligase (AMP-Forming), EC 6.1.1.9
   ATP + L-Valine + TRNA(Val) → AMP + Diphosphate + L-Valyl-tRNA(Val)  (cytosol)
   Genes: (VARS2) or (VARS1)

Subsystem: Aminoacyl-tRNA biosynthesis